One subsystem of Lactobacillus fermentum strain 47-7 (Tjmoutinho/Lactobacillus), a genome-scale metabolic model of Limosilactobacillus fermentum: 3 reactions and 1 gene.
The model file names no subsystems; reactions are grouped by the subsystem or pathway that their identifiers have in BiGG, VMH, KEGG or MetaCyc, so a group may be only a fragment of its pathway.

1. GTP 7,8-8,9-dihydrolase, EC 3.5.4.16
   H2O + GTP -> Formate + H+ + 7,8-Dihydroneopterin 3'-triphosphate  (cytosol)
   Genes: 1613__SBML_DOTqSBML_DOT__peg_._1405

2. 1,4-dihydroxy-2-naphthoate octaprenyltransferase, EC 2.5.1.74
   1-4-Dihydroxy-2-naphthoate + Farnesylfarnesylgeraniol -> CO2 + PPi + 2-Demethylmenaquinol 8  (cytosol)

3. S-adenosylmethione:2-demthylmenaquinole methyltransferase (menaquinone 8), EC 2.1.1.163
   S-Adenosyl-L-methionine + 2-Demethylmenaquinol 8 -> S-Adenosyl-homocysteine + H+ + Menaquinol 8  (cytosol)

Subsystem: superpathway of chorismate metabolism